One subsystem of 823.3332 (emmamglass/ProbioticsAndWomensHealth), a genome-scale metabolic model of Parabacteroides distasonis: 3 reactions and 2 genes.
The model file names no subsystems; reactions are grouped by the subsystem or pathway that their identifiers have in BiGG, VMH, KEGG or MetaCyc, so a group may be only a fragment of its pathway.
Gene identifiers with a prefix, such as bfr:BF1290, appear to be sequence matches in KEGG and can belong to other species.

1. 3,4-Dihydroxyphenylglycolaldehyde Reductase, EC 1.1.1.1
   3,4-Dihydroxymandelaldehyde + NADH + H+ <-> 3,4-Dihydroxyphenylethyleneglycol + NAD  (cytosol)
   Genes: bfr:BF1290

2. 3-Fumarylpyruvate Fumarylhydrolase, EC 3.7.1.-, 3.7.1.20, 3.7.1.5
   3-Fumarylpyruvate + H2O -> Pyruvate + H+ + Fumarate  (cytosol)
   Genes: bhf:C3V43_14370

3. 4-Hydroxyphenylpyruvate:oxygen oxidoreductase (decarboxylating), EC 1.2.3.13
   2 p-hydroxyphenylpyruvate + O2 -> 2 4-Hydroxyphenylacetate + 2 CO2  (cytosol)

Genes: bfr:BF1290, bhf:C3V43_14370

Subsystem: Tyrosine metabolism